Purine synthesis in Aneurinibacillus aneurinilyticus ATCC 12856
Subsystem of AGORA 1.03 Aneurinibacillus aneurinilyticus ATCC 12856, a genome-scale metabolic model of Aneurinibacillus aneurinilyticus ATCC 12856. It holds 11 reactions and 14 genes.

1. adenylsuccinate lyase (ADSL1r), EC 4.3.2.2
   N6-(1,2-Dicarboxyethyl)-AMP ⇌ AMP + Fumarate  (cytosol)
   Genes: g.216026.CDS.2441 or g.216026.CDS.2441

2. adenylosuccinate lyase (ADSL2r), EC 4.3.2.2
   (S)-2-[5-Amino-1-(5-phospho-D-ribosyl)imidazole-4-carboxamido]succinate ⇌ 5-Amino-1-(5-Phospho-D-ribosyl)imidazole-4-carboxamide + Fumarate  (cytosol)
   Genes: g.216026.CDS.2441 or g.216026.CDS.2441

3. Phosphoribosylaminoimidazolecarboxamide Formyltransferase (AICART), EC 2.1.2.3
   10-Formyltetrahydrofolate + 5-Amino-1-(5-Phospho-D-ribosyl)imidazole-4-carboxamide ⇌ 5-Formamido-1-(5-phospho-D-ribosyl)imidazole-4-carboxamide + 5,6,7,8-Tetrahydrofolate  (cytosol)
   Genes: g.216026.CDS.2500 and g.216026.CDS.2500

4. IMP Cyclohydrolase (IMPC), EC 2.1.2.3, 3.5.4.10
   H2O + IMP ⇌ 5-Formamido-1-(5-phospho-D-ribosyl)imidazole-4-carboxamide  (cytosol)
   Genes: g.216026.CDS.2500 and g.216026.CDS.2500

5. Glutamine Phosphoribosyldiphosphate Amidotransferase (GLUPRT), EC 2.4.2.14
   L-glutamine + H2O + 5-Phospho-alpha-D-ribose 1-diphosphate → L-glutamate(1-) + Diphosphate + 5-Phospho-beta-D-ribosylamine  (cytosol)
   Genes: g.216026.CDS.2294 or (g.216026.CDS.2606 or g.216026.CDS.3729)

6. phosphoribosylglycinamide synthetase (PRAGS)
   ATP + Glycine + 5-Phospho-beta-D-ribosylamine → ADP + N1-(5-Phospho-D-ribosyl)glycinamide + H+ + phosphate  (cytosol)
   Genes: g.216026.CDS.2779

7. phosphoribosylglycinamide formyltransferase, irreversible (GARFTi)
   10-Formyltetrahydrofolate + N1-(5-Phospho-D-ribosyl)glycinamide → N2-Formyl-N1-(5-phospho-D-ribosyl)glycinamide + H+ + 5,6,7,8-Tetrahydrofolate  (cytosol)
   Genes: g.216026.CDS.2123 or g.216026.CDS.2123

8. Phosphoribosylformylglycinamidine Synthase (PRFGS), EC 6.3.5.3
   ATP + N2-Formyl-N1-(5-phospho-D-ribosyl)glycinamide + L-glutamine + H2O → ADP + 2-(Formamido)-N1-(5-phospho-D-ribosyl)acetamidine + L-glutamate(1-) + H+ + phosphate  (cytosol)
   Genes: g.216026.CDS.2875 and g.216026.CDS.2848 and g.216026.CDS.2932

9. phosphoribosylaminoimidazole synthase (PRAIS), EC 6.3.3.1
   ATP + 2-(Formamido)-N1-(5-phospho-D-ribosyl)acetamidine → ADP + 5-amino-1-(5-phospho-D-ribosyl)imidazole + 2 H+ + phosphate  (cytosol)
   Genes: g.216026.CDS.2685 or g.216026.CDS.2685

10. Phosphoribosylaminoimidazole carboxylase (AIRC4)
   5-amino-1-(5-phospho-D-ribosyl)imidazole + ATP + Bicarbonate → 5-amino-1-(5-phospho-D-ribosyl)imidazole-4-carboxylate + ADP + H+ + phosphate  (cytosol)
   Genes: g.216026.CDS.2093 and g.216026.CDS.2323

11. phosphoribosylaminoimidazolesuccinocarboxamide synthase (PRASCSi), EC 6.3.2.6
   5-amino-1-(5-phospho-D-ribosyl)imidazole-4-carboxylate + L-aspartate(1-) + ATP → (S)-2-[5-Amino-1-(5-phospho-D-ribosyl)imidazole-4-carboxamido]succinate + ADP + H+ + phosphate  (cytosol)
   Genes: g.216026.CDS.2750 or g.216026.CDS.2685

Genes: g.216026.CDS.2441, g.216026.CDS.2500, g.216026.CDS.2093, g.216026.CDS.2323, g.216026.CDS.2123, g.216026.CDS.2294, g.216026.CDS.2606, g.216026.CDS.3729, g.216026.CDS.2779, g.216026.CDS.2685, g.216026.CDS.2750, g.216026.CDS.2875, g.216026.CDS.2848, g.216026.CDS.2932